methylglyoxal degradation VI in an organism or community that the file does not name
Subsystem of LPlantarum (Anna-cell/mimeco), a genome-scale metabolic model of an organism or community that the file does not name. It holds 7 reactions and 13 genes.

reaction | equation | compartment | EC | gene rule | PMID
rxn01305_c0: 1,2-Ethanediol:NAD+ oxidoreductase | NAD + 1,2-Ethanediol <=> H+ + NADH + Glycolaldehyde | cytosol | 1.1.1.77 | WP_003644879.1 | -
rxn01615_c0: Propane-1,2-diol:NAD+ oxidoreductase | NAD + 1,2-Propanediol <=> H+ + NADH + L-Lactaldehyde | cytosol | 1.1.1.77 | WP_003644879.1 | -
rxn15317_c0: (S)-Propane-1,2-diol:NAD+ oxidoreductase | NAD + (2S)-propane-1,2-diol <=> H+ + NADH + L-Lactaldehyde | cytosol | 1.1.1.77 | WP_003644879.1 | -
rxn02209_c0: (R)-Propane-1,2-diol:NAD+ oxidoreductase | NAD + (R)-1,2-Propanediol <=> H+ + NADH + D-Lactaldehyde | cytosol | 1.1.1.77 | WP_003644879.1 | -
rxn01273_c0: (R)-Lactaldehyde:NAD+ 2-oxidoreductase | H2O + NAD + D-Lactaldehyde => 2 H+ + NADH + D-Lactate | cytosol | 1.2.1.23 | WP_003642338.1 | -
rxn00146_c0: (R)-Lactate:ferricytochrome-c 2-oxidoreductase | 2 Cytochrome c3+ + D-Lactate => 2 H+ + Pyruvate + 2 Cytochrome c2+ | cytosol | 1.1.2.4 | WP_022638098.1 | -
rxn01831_c0: (R)-Lactaldehyde:NAD+ oxidoreductase | NAD + D-Lactaldehyde <=> H+ + NADH + 2-Oxopropanal | cytosol | 1.1.1.21, 1.1.1.139 | WP_003642161.1 or WP_003642162.1 or WP_003642522.1 or WP_003643430.1 or WP_003643521.1 or WP_003646328.1 or WP_003646372.1 or WP_013355859.1 or WP_013355876.1 or WP_022638522.1 | -